Generated from BioCyc Pathway/Genome Database (bernardnguyen/RetSynth): purine deoxyribonucleosides salvage
Organism: an organism or community that the file does not name
4 reactions and 12 genes.

- 2'-deoxyguanosine + ATP -> H+ + dGMP + ADP in the CCO-CYTOSOL. ATP:deoxyguanosine 5'-phosphotransferase (EC 2.7.1.74, 2.7.1.113, 2.7.1.145), encoded by (AT1G72040) or (HS03819) or (HS08100) or (CG5452).
- ATP + dGMP -> ADP + dGDP in the CCO-CYTOSOL. ATP:(d)GMP phosphotransferase (EC 2.7.4.12, 2.7.4.13), encoded by (b3648) or (YDR454C) or (AT2G41880) or (HS07104).
- 2'-deoxyadenosine + ATP -> H+ + dAMP + ADP in the CCO-CYTOSOL. ATP:deoxyadenosine 5'-phosphotransferase (EC 2.7.1.74, 2.7.1.76, 2.7.1.145), encoded by (AT1G72040) or (BSU00140) or (HS03819) or (HS08100) or (CG5452).
- ATP + dAMP -> ADP + dADP in the CCO-CYTOSOL. ATP:AMP phosphotransferase (EC 2.7.4.11, 2.7.4.13), encoded by (AT5G60340) or (YDR226W) or (HS07943).